One subsystem of AGORA2 Streptococcus agalactiae BSU454, a genome-scale metabolic model of Streptococcus agalactiae BSU454, version 2.01: 10 reactions and 18 genes.

1. 2-Hydroxybutyrate:NAD+ Oxidoreductase, EC 1.1.1.27
   2-Hydroxybutyrate + Nicotinamide adenine dinucleotide <-> 2-Oxobutanoate + proton + Nicotinamide adenine dinucleotide - reduced  (cytosol)
   Genes: SAG0093_RS114900 or WP_000197055.1 or SAG0093_RS113125 or QOR44_RS04470 [WP_000127487.1]

2. 2-Oxobutanoate formate lyase, EC 2.3.1.54
   2-Oxobutanoate + Coenzyme A -> Formate + Propanoyl-CoA  (cytosol)
   Genes: SAG0093_RS115680 or SAG0093_RS117645

3. Propanoyl-CoA:acetyl-CoA C-acyltransferase
   choloyl-CoA(4-) + Propanoyl-CoA <-> 3alpha,7alpha,12alpha-trihydroxy-24-oxo-5beta-cholestan-26-oyl-CoA(4-) + Coenzyme A  (cytosol)
   Genes: WP_000136503.1

4. Phosphate acetyltransferase, EC 2.3.1.8
   hydrogenphosphate + Propanoyl-CoA -> Coenzyme A + Propanoyl phosphate  (cytosol)
   Genes: WP_032455489.1 or SAG0093_RS114015

5. Propionate kinase, EC 2.7.2.1
   ADP + Propanoyl phosphate <-> ATP + Propionate  (cytosol)
   Genes: SAG0093_RS117780 or WP_000047534.1

6. S 2 Methyl 3 oxopropanoyl CoA pyruvate carboxyltransferase
   (S)-methylmalonyl-CoA(5-) + Pyruvate <-> Oxaloacetate + Propanoyl-CoA  (cytosol)
   Genes: SAG0093_RS111515 or WP_001016473.1

7. Malonyl CoA pyruvate carboxytransferase
   Malonyl-CoA + Pyruvate <-> Acetyl-CoA + Oxaloacetate  (cytosol)
   Genes: WP_001016473.1 or SAG0093_RS111515

8. Acetoacetyl Coenzyme A:Acetate Coa-Transferase, EC 6.2.1.16
   Acetoacetate + ATP + Coenzyme A -> Acetoacetyl-CoA + AMP + Diphosphate  (cytosol)
   Genes: (WP_000894037.1 or SAG0093_RS119455) and unknown gene

9. ATP:branched-chain-fatty-acid 1-phosphotransferase
   ATP + proton + Isobutyrate, 2-Methylpropanoate <-> 2-Methylpropanoyl phosphate + ADP  (cytosol)
   Genes: QOR44_RS01920 [WP_000869695.1]

10. 3-Oxopropanoate:NADP+ oxidoreductase (decarboxylating, CoA-acetylating)
   Coenzyme A + 3-oxopropanoate + Nicotinamide adenine dinucleotide phosphate <-> proton + Malonyl-CoA + Nicotinamide adenine dinucleotide phosphate - reduced  (cytosol)
   Genes: SAG0093_RS111550 or WP_000542450.1

Subsystem: Propanoate metabolism